One subsystem of EaedisUSNM41457 (maureencarey/paradigm), a genome-scale metabolic model of an organism or community that the file does not name: 45 reactions and 9 genes.
The model file names no subsystems; reactions are grouped by the subsystem or pathway that their identifiers have in BiGG, VMH, KEGG or MetaCyc, so a group may be only a fragment of its pathway.

1. Phosphatidylglycerol transport via ABC system (n-C16:1, periplasm)
   ATP [cytoplasm] + H2O [cytoplasm] + Phosphatidylglycerol (dihexadec-9-enoyl, n-C16:1) [cytoplasm] => ADP [cytoplasm] + H+ [cytoplasm] + Phosphatidylglycerol (dihexadec-9-enoyl, n-C16:1) [periplasm] + Phosphate [cytoplasm]
   Genes: EDEG_01438-t26_1-p1 or EDEG_01442-t26_1-p1 or EDEG_03824-t26_1-p1

2. Coprogen transport via ABC system (periplasm)
   ATP [cytoplasm] + Coprogen [extracellular] + H2O [cytoplasm] => ADP [cytoplasm] + Coprogen [cytoplasm] + H+ [cytoplasm] + Phosphate [cytoplasm]
   Genes: EDEG_00028-t26_1-p1 or EDEG_02738-t26_1-p1 or EDEG_05091-t26_1-p1

3. Phosphatidylglycerophosphate transport via ABC system (n-C16:0, periplasm)
   ATP [cytoplasm] + H2O [cytoplasm] + Phosphatidylglycerophosphate (dihexadecanoyl, n-C16:0) [cytoplasm] => ADP [cytoplasm] + H+ [cytoplasm] + Phosphatidylglycerophosphate (dihexadecanoyl, n-C16:0) [periplasm] + Phosphate [cytoplasm]
   Genes: EDEG_01438-t26_1-p1 or EDEG_01442-t26_1-p1 or EDEG_03824-t26_1-p1

4. Phosphatidylglycerophosphate transport via ABC system (n-C18:1, periplasm)
   ATP [cytoplasm] + H2O [cytoplasm] + Phosphatidylglycerophosphate (dioctadec-11-enoyl, n-C18:1) [cytoplasm] => ADP [cytoplasm] + H+ [cytoplasm] + Phosphatidylglycerophosphate (dioctadec-11-enoyl, n-C18:1) [periplasm] + Phosphate [cytoplasm]
   Genes: EDEG_01438-t26_1-p1 or EDEG_01442-t26_1-p1 or EDEG_03824-t26_1-p1

5. Ethanesulfonate transport via ABC system (periplasm)
   ATP [cytoplasm] + Ethanesulfonate [extracellular] + H2O [cytoplasm] => ADP [cytoplasm] + Ethanesulfonate [cytoplasm] + H+ [cytoplasm] + Phosphate [cytoplasm]
   Genes: EDEG_01370-t26_1-p1

6. Isethionate transport via ABC system (periplasm)
   ATP [cytoplasm] + H2O [cytoplasm] + Isethionic acid [extracellular] => ADP [cytoplasm] + H+ [cytoplasm] + Isethionic acid [cytoplasm] + Phosphate [cytoplasm]
   Genes: EDEG_01370-t26_1-p1

7. Aerobactin transport via ABC system (periplasm)
   Aerobactin [extracellular] + ATP [cytoplasm] + H2O [cytoplasm] => ADP [cytoplasm] + Aerobactin [cytoplasm] + H+ [cytoplasm] + Phosphate [cytoplasm]
   Genes: EDEG_00028-t26_1-p1 or EDEG_02738-t26_1-p1 or EDEG_05091-t26_1-p1

8. Phosphatidylserine transport via ABC system (n-C12:0, periplasm)
   ATP [cytoplasm] + H2O [cytoplasm] + Phosphatidylserine (didodecanoyl, n-C12:0) [cytoplasm] => ADP [cytoplasm] + H+ [cytoplasm] + Phosphate [cytoplasm] + Phosphatidylserine (didodecanoyl, n-C12:0) [periplasm]
   Genes: EDEG_01442-t26_1-p1

9. Phosphatidylserine transport via ABC system (n-C16:0, periplasm)
   ATP [cytoplasm] + H2O [cytoplasm] + Phosphatidylserine (dihexadecanoyl, n-C16:0) [cytoplasm] => ADP [cytoplasm] + H+ [cytoplasm] + Phosphate [cytoplasm] + Phosphatidylserine (dihexadecanoyl, n-C16:0) [periplasm]
   Genes: EDEG_01442-t26_1-p1

10. Phosphatidylserine transport via ABC system (n-C14:1, periplasm)
   ATP [cytoplasm] + H2O [cytoplasm] + Phosphatidylserine (ditetradec-7-enoyl, n-C14:1) [cytoplasm] => ADP [cytoplasm] + H+ [cytoplasm] + Phosphate [cytoplasm] + Phosphatidylserine (ditetradec-7-enoyl, n-C14:1) [periplasm]
   Genes: EDEG_01442-t26_1-p1

11. Phosphatidylserine transport via ABC system (n-C16:1, periplasm)
   ATP [cytoplasm] + H2O [cytoplasm] + Phosphatidylserine (dihexadec-9-enoyl, n-C16:1) [cytoplasm] => ADP [cytoplasm] + H+ [cytoplasm] + Phosphate [cytoplasm] + Phosphatidylserine (dihexadec-9-enoyl, n-C16:1) [periplasm]
   Genes: EDEG_01442-t26_1-p1

12. Chromate transport via ABC system (periplasm)
   ATP [cytoplasm] + Chromate [extracellular] + H2O [cytoplasm] => ADP [cytoplasm] + Chromate [cytoplasm] + H+ [cytoplasm] + Phosphate [cytoplasm]
   Genes: EDEG_01116-t26_1-p1

13. Iron (III) transport via ABC system (GTP) (periplasm)
   Iron (Fe3+) [extracellular] + GTP [cytoplasm] + H2O [cytoplasm] => Iron (Fe3+) [cytoplasm] + GDP [cytoplasm] + H+ [cytoplasm] + Phosphate [cytoplasm]
   Genes: EDEG_01842-t26_1-p1

14. Phosphatidate transport via ABC system (n-C12:0, periplasm)
   ATP [cytoplasm] + H2O [cytoplasm] + 1,2-didodecanoyl-sn-glycerol 3-phosphate [cytoplasm] => ADP [cytoplasm] + H+ [cytoplasm] + 1,2-didodecanoyl-sn-glycerol 3-phosphate [periplasm] + Phosphate [cytoplasm]
   Genes: EDEG_01438-t26_1-p1 or EDEG_01442-t26_1-p1 or EDEG_03824-t26_1-p1

15. Butanesulfonate transport via ABC system (periplasm)
   ATP [cytoplasm] + Butanesulfonate [extracellular] + H2O [cytoplasm] => ADP [cytoplasm] + Butanesulfonate [cytoplasm] + H+ [cytoplasm] + Phosphate [cytoplasm]
   Genes: EDEG_01370-t26_1-p1

16. Phosphatidate transport via ABC system (n-C18:0, periplasm)
   ATP [cytoplasm] + H2O [cytoplasm] + 1,2-dioctadecanoyl-sn-glycerol 3-phosphate [cytoplasm] => ADP [cytoplasm] + H+ [cytoplasm] + 1,2-dioctadecanoyl-sn-glycerol 3-phosphate [periplasm] + Phosphate [cytoplasm]
   Genes: EDEG_01438-t26_1-p1 or EDEG_01442-t26_1-p1 or EDEG_03824-t26_1-p1

17. Phosphatidate transport via ABC system (n-C18:1, periplasm)
   ATP [cytoplasm] + H2O [cytoplasm] + 1,2-dioctadec-11-enoyl-sn-glycerol 3-phosphate [cytoplasm] => ADP [cytoplasm] + H+ [cytoplasm] + 1,2-dioctadec-11-enoyl-sn-glycerol 3-phosphate [periplasm] + Phosphate [cytoplasm]
   Genes: EDEG_01438-t26_1-p1 or EDEG_01442-t26_1-p1 or EDEG_03824-t26_1-p1

18. Phosphatidylserine transport via ABC system (n-C18:1, periplasm)
   ATP [cytoplasm] + H2O [cytoplasm] + Phosphatidylserine (dioctadec-11-enoyl, n-C18:1) [cytoplasm] => ADP [cytoplasm] + H+ [cytoplasm] + Phosphate [cytoplasm] + Phosphatidylserine (dioctadec-11-enoyl, n-C18:1) [periplasm]
   Genes: EDEG_01442-t26_1-p1

19. Phosphatidylethanolamine transport via ABC system (n-C12:0, periplasm)
   ATP [cytoplasm] + H2O [cytoplasm] + Phosphatidylethanolamine (didodecanoyl, n-C12:0) [cytoplasm] => ADP [cytoplasm] + H+ [cytoplasm] + Phosphatidylethanolamine (didodecanoyl, n-C12:0) [periplasm] + Phosphate [cytoplasm]
   Genes: EDEG_01438-t26_1-p1 or EDEG_01442-t26_1-p1 or EDEG_03824-t26_1-p1

20. Phosphatidylethanolamine transport via ABC system (n-C18:0, periplasm)
   ATP [cytoplasm] + H2O [cytoplasm] + Phosphatidylethanolamine (dioctadecanoyl, n-C18:0) [cytoplasm] => ADP [cytoplasm] + H+ [cytoplasm] + Phosphatidylethanolamine (dioctadecanoyl, n-C18:0) [periplasm] + Phosphate [cytoplasm]
   Genes: EDEG_01438-t26_1-p1 or EDEG_01442-t26_1-p1 or EDEG_03824-t26_1-p1

21. Phosphatidylethanolamine transport via ABC system (n-C18:1, periplasm)
   ATP [cytoplasm] + H2O [cytoplasm] + Phosphatidylethanolamine (dioctadec-11-enoyl, n-C18:1) [cytoplasm] => ADP [cytoplasm] + H+ [cytoplasm] + Phosphatidylethanolamine (dioctadec-11-enoyl, n-C18:1) [periplasm] + Phosphate [cytoplasm]
   Genes: EDEG_01438-t26_1-p1 or EDEG_01442-t26_1-p1 or EDEG_03824-t26_1-p1

22. Phosphatidylglycerol transport via ABC system (n-C14:1, periplasm)
   ATP [cytoplasm] + H2O [cytoplasm] + Phosphatidylglycerol (ditetradec-7-enoyl, n-C14:1) [cytoplasm] => ADP [cytoplasm] + H+ [cytoplasm] + Phosphatidylglycerol (ditetradec-7-enoyl, n-C14:1) [periplasm] + Phosphate [cytoplasm]
   Genes: EDEG_01438-t26_1-p1 or EDEG_01442-t26_1-p1 or EDEG_03824-t26_1-p1

23. Phosphatidylglycerol transport via ABC system (n-C18:0, periplasm)
   ATP [cytoplasm] + H2O [cytoplasm] + Phosphatidylglycerol (dioctadecanoyl, n-C18:0) [cytoplasm] => ADP [cytoplasm] + H+ [cytoplasm] + Phosphatidylglycerol (dioctadecanoyl, n-C18:0) [periplasm] + Phosphate [cytoplasm]
   Genes: EDEG_01438-t26_1-p1 or EDEG_01442-t26_1-p1 or EDEG_03824-t26_1-p1

24. Phosphatidylglycerophosphate transport via ABC system (n-C14:0, periplasm)
   ATP [cytoplasm] + H2O [cytoplasm] + Phosphatidylglycerophosphate (ditetradecanoyl, n-C14:0) [cytoplasm] => ADP [cytoplasm] + H+ [cytoplasm] + Phosphatidylglycerophosphate (ditetradecanoyl, n-C14:0) [periplasm] + Phosphate [cytoplasm]
   Genes: EDEG_01438-t26_1-p1 or EDEG_01442-t26_1-p1 or EDEG_03824-t26_1-p1

25. Phosphatidylserine transport via ABC system (n-C14:0, periplasm)
   ATP [cytoplasm] + H2O [cytoplasm] + Phosphatidylserine (ditetradecanoyl, n-C14:0) [cytoplasm] => ADP [cytoplasm] + H+ [cytoplasm] + Phosphate [cytoplasm] + Phosphatidylserine (ditetradecanoyl, n-C14:0) [periplasm]
   Genes: EDEG_01442-t26_1-p1

26. Phosphatidate transport via ABC system (n-C16:1, periplasm)
   ATP [cytoplasm] + H2O [cytoplasm] + 1,2-dihexadec-9-enoyl-sn-glycerol 3-phosphate [cytoplasm] => ADP [cytoplasm] + H+ [cytoplasm] + 1,2-dihexadec-9-enoyl-sn-glycerol 3-phosphate [periplasm] + Phosphate [cytoplasm]
   Genes: EDEG_01438-t26_1-p1 or EDEG_01442-t26_1-p1 or EDEG_03824-t26_1-p1

27. Phosphatidylserine transport via ABC system (n-C18:0, periplasm)
   ATP [cytoplasm] + H2O [cytoplasm] + Phosphatidylserine (dioctadecanoyl, n-C18:0) [cytoplasm] => ADP [cytoplasm] + H+ [cytoplasm] + Phosphate [cytoplasm] + Phosphatidylserine (dioctadecanoyl, n-C18:0) [periplasm]
   Genes: EDEG_01442-t26_1-p1

28. Sulfite transport via ABC system (periplasm)
   ATP [cytoplasm] + H2O [cytoplasm] + Sulfite [extracellular] => ADP [cytoplasm] + H+ [cytoplasm] + Phosphate [cytoplasm] + Sulfite [cytoplasm]
   Genes: EDEG_01116-t26_1-p1

29. Phosphatidylethanolamine transport via ABC system (n-C14:1, periplasm)
   ATP [cytoplasm] + H2O [cytoplasm] + Phosphatidylethanolamine (ditetradec-7-enoyl, n-C14:1) [cytoplasm] => ADP [cytoplasm] + H+ [cytoplasm] + Phosphatidylethanolamine (ditetradec-7-enoyl, n-C14:1) [periplasm] + Phosphate [cytoplasm]
   Genes: EDEG_01438-t26_1-p1 or EDEG_01442-t26_1-p1 or EDEG_03824-t26_1-p1

30. Phosphatidate transport via ABC system (n-C14:1, periplasm)
   ATP [cytoplasm] + H2O [cytoplasm] + 1,2-ditetradec-7-enoyl-sn-glycerol 3-phosphate [cytoplasm] => ADP [cytoplasm] + H+ [cytoplasm] + 1,2-ditetradec-7-enoyl-sn-glycerol 3-phosphate [periplasm] + Phosphate [cytoplasm]
   Genes: EDEG_01438-t26_1-p1 or EDEG_01442-t26_1-p1 or EDEG_03824-t26_1-p1

31. Phosphatidate transport via ABC system (n-C14:0, periplasm)
   ATP [cytoplasm] + H2O [cytoplasm] + 1,2-ditetradecanoyl-sn-glycerol 3-phosphate [cytoplasm] => ADP [cytoplasm] + H+ [cytoplasm] + 1,2-ditetradecanoyl-sn-glycerol 3-phosphate [periplasm] + Phosphate [cytoplasm]
   Genes: EDEG_01438-t26_1-p1 or EDEG_01442-t26_1-p1 or EDEG_03824-t26_1-p1

32. Phosphatidate transport via ABC system (n-C16:0, periplasm)
   ATP [cytoplasm] + H2O [cytoplasm] + 1,2-dihexadecanoyl-sn-glycerol 3-phosphate [cytoplasm] => ADP [cytoplasm] + H+ [cytoplasm] + 1,2-dihexadecanoyl-sn-glycerol 3-phosphate [periplasm] + Phosphate [cytoplasm]
   Genes: EDEG_01438-t26_1-p1 or EDEG_01442-t26_1-p1 or EDEG_03824-t26_1-p1

33. Phosphatidylethanolamine transport via ABC system (n-C14:0, periplasm)
   ATP [cytoplasm] + H2O [cytoplasm] + Phosphatidylethanolamine (ditetradecanoyl, n-C14:0) [cytoplasm] => ADP [cytoplasm] + H+ [cytoplasm] + Phosphatidylethanolamine (ditetradecanoyl, n-C14:0) [periplasm] + Phosphate [cytoplasm]
   Genes: EDEG_01438-t26_1-p1 or EDEG_01442-t26_1-p1 or EDEG_03824-t26_1-p1

34. Phosphatidylethanolamine transport via ABC system (n-C16:0, periplasm)
   ATP [cytoplasm] + H2O [cytoplasm] + Phosphatidylethanolamine (dihexadecanoyl, n-C16:0) [cytoplasm] => ADP [cytoplasm] + H+ [cytoplasm] + Phosphatidylethanolamine (dihexadecanoyl, n-C16:0) [periplasm] + Phosphate [cytoplasm]
   Genes: EDEG_01438-t26_1-p1 or EDEG_01442-t26_1-p1 or EDEG_03824-t26_1-p1

35. Phosphatidylethanolamine transport via ABC system (n-C16:1, periplasm)
   ATP [cytoplasm] + H2O [cytoplasm] + Phosphatidylethanolamine (dihexadec-9enoyl, n-C16:1) [cytoplasm] => ADP [cytoplasm] + H+ [cytoplasm] + Phosphatidylethanolamine (dihexadec-9enoyl, n-C16:1) [periplasm] + Phosphate [cytoplasm]
   Genes: EDEG_01438-t26_1-p1 or EDEG_01442-t26_1-p1 or EDEG_03824-t26_1-p1

36. Phosphatidylglycerol transport via ABC system (n-C16:0, periplasm)
   ATP [cytoplasm] + H2O [cytoplasm] + Phosphatidylglycerol (dihexadecanoyl, n-C16:0) [cytoplasm] => ADP [cytoplasm] + H+ [cytoplasm] + Phosphatidylglycerol (dihexadecanoyl, n-C16:0) [periplasm] + Phosphate [cytoplasm]
   Genes: EDEG_01438-t26_1-p1 or EDEG_01442-t26_1-p1 or EDEG_03824-t26_1-p1

37. Phosphatidylglycerophosphate transport via ABC system (n-C12:0, periplasm)
   ATP [cytoplasm] + H2O [cytoplasm] + Phosphatidylglycerophosphate (didodecanoyl, n-C12:0) [cytoplasm] => ADP [cytoplasm] + H+ [cytoplasm] + Phosphatidylglycerophosphate (didodecanoyl, n-C12:0) [periplasm] + Phosphate [cytoplasm]
   Genes: EDEG_01438-t26_1-p1 or EDEG_01442-t26_1-p1 or EDEG_03824-t26_1-p1

38. Phosphatidylglycerol transport via ABC system (n-C12:0, periplasm)
   ATP [cytoplasm] + H2O [cytoplasm] + Phosphatidylglycerol (didodecanoyl, n-C12:0) [cytoplasm] => ADP [cytoplasm] + H+ [cytoplasm] + Phosphatidylglycerol (didodecanoyl, n-C12:0) [periplasm] + Phosphate [cytoplasm]
   Genes: EDEG_01438-t26_1-p1 or EDEG_01442-t26_1-p1 or EDEG_03824-t26_1-p1

39. Phosphatidylglycerol transport via ABC system (n-C14:0, periplasm)
   ATP [cytoplasm] + H2O [cytoplasm] + Phosphatidylglycerol (ditetradecanoyl, n-C14:0) [cytoplasm] => ADP [cytoplasm] + H+ [cytoplasm] + Phosphatidylglycerol (ditetradecanoyl, n-C14:0) [periplasm] + Phosphate [cytoplasm]
   Genes: EDEG_01438-t26_1-p1 or EDEG_01442-t26_1-p1 or EDEG_03824-t26_1-p1

40. Phosphatidylglycerophosphate transport via ABC system (n-C14:1, periplasm)
   ATP [cytoplasm] + H2O [cytoplasm] + Phosphatidylglycerophosphate (ditetradec-7-enoyl, n-C14:1) [cytoplasm] => ADP [cytoplasm] + H+ [cytoplasm] + Phosphatidylglycerophosphate (ditetradec-7-enoyl, n-C14:1) [periplasm] + Phosphate [cytoplasm]
   Genes: EDEG_01438-t26_1-p1 or EDEG_01442-t26_1-p1 or EDEG_03824-t26_1-p1

41. Phosphatidylglycerol transport via ABC system (n-C18:1, periplasm)
   ATP [cytoplasm] + H2O [cytoplasm] + Phosphatidylglycerol (dioctadec-11-enoyl, n-C18:1) [cytoplasm] => ADP [cytoplasm] + H+ [cytoplasm] + Phosphatidylglycerol (dioctadec-11-enoyl, n-C18:1) [periplasm] + Phosphate [cytoplasm]
   Genes: EDEG_01438-t26_1-p1 or EDEG_01442-t26_1-p1 or EDEG_03824-t26_1-p1

42. Sulfoacetate transport via ABC system (periplasm)
   ATP [cytoplasm] + H2O [cytoplasm] + Sulfoacetate [extracellular] => ADP [cytoplasm] + H+ [cytoplasm] + Phosphate [cytoplasm] + Sulfoacetate [cytoplasm]
   Genes: EDEG_01370-t26_1-p1

43. Phosphatidylglycerophosphate transport via ABC system (n-C16:1, periplasm)
   ATP [cytoplasm] + H2O [cytoplasm] + Phosphatidylglycerophosphate (dihexadec-9-enoyl, n-C16:1) [cytoplasm] => ADP [cytoplasm] + H+ [cytoplasm] + Phosphatidylglycerophosphate (dihexadec-9-enoyl, n-C16:1) [periplasm] + Phosphate [cytoplasm]
   Genes: EDEG_01438-t26_1-p1 or EDEG_01442-t26_1-p1 or EDEG_03824-t26_1-p1

44. Phosphatidylglycerophosphate transport via ABC system (n-C18:0, periplasm)
   ATP [cytoplasm] + H2O [cytoplasm] + Phosphatidylglycerophosphate (dioctadecanoyl, n-C18:0) [cytoplasm] => ADP [cytoplasm] + H+ [cytoplasm] + Phosphatidylglycerophosphate (dioctadecanoyl, n-C18:0) [periplasm] + Phosphate [cytoplasm]
   Genes: EDEG_01438-t26_1-p1 or EDEG_01442-t26_1-p1 or EDEG_03824-t26_1-p1

45. KDO(2)-lipid IV A transport via ABC system (periplasm)
   ATP [cytoplasm] + H2O [cytoplasm] + KDO(2)-lipid IV(A) [cytoplasm] => ADP [cytoplasm] + H+ [cytoplasm] + KDO(2)-lipid IV(A) [extracellular] + Phosphate [cytoplasm]
   Genes: EDEG_01438-t26_1-p1 or EDEG_01442-t26_1-p1 or EDEG_03824-t26_1-p1

Subsystem: Transport, Inner Membrane